Arginine and proline metabolism in Latilactobacillus sakei
Subsystem of Lactobacillus sakei strain RI-517 (Tjmoutinho/Lactobacillus), a genome-scale metabolic model of Latilactobacillus sakei. It holds 7 reactions and 5 genes.
The model file names no subsystems; reactions are grouped by the subsystem or pathway that their identifiers have in BiGG, VMH, KEGG or MetaCyc, so a group may be only a fragment of its pathway.

1. L-glutamate 5-semialdehyde dehydratase (spontaneous) (rxn02374_c)
   L-Glutamate5-semialdehyde → H2O + H+ + 1-Pyrroline-5-carboxylate  (cytosol)

2. L-Proline:NADP+ 5-oxidoreductase (rxn00931_c), EC 1.5.1.2
   NADP + L-Proline ⇌ NADPH + 2 H+ + 1-Pyrroline-5-carboxylate  (cytosol)
   Genes: 1599__SBML_DOTDSBML_DOT__peg_._1411

3. L-Proline:NAD+ 5-oxidoreductase (rxn00929_c), EC 1.5.1.2
   NAD + L-Proline ⇌ NADH + 2 H+ + 1-Pyrroline-5-carboxylate  (cytosol)
   Genes: 1599__SBML_DOTDSBML_DOT__peg_._1411

4. L-Arginine iminohydrolase (rxn00395_c), EC 3.5.3.6
   H2O + L-Arginine → NH3 + Citrulline  (cytosol)
   Genes: 1599__SBML_DOTDSBML_DOT__peg_._1182 or 1599__SBML_DOTDSBML_DOT__peg_._1182

5. 4-Guanidinobutanoate amidinohydrolase (rxn01462_c), EC 3.5.3.7
   H2O + 4-Guanidinobutanoate ⇌ Urea + GABA  (cytosol)
   Genes: 1599__SBML_DOTDSBML_DOT__peg_._1744 or 1599__SBML_DOTDSBML_DOT__peg_._1855

6. N2-succinyl-L-arginine iminohydrolase (decarboxylating) (rxn02927_c), EC 2.6.1.69, 3.5.3.23
   2 H2O + 2 H+ + N2-Succinyl-L-arginine → CO2 + 2 NH3 + N2-Succinyl-L-ornithine  (cytosol)
   Genes: 1599__SBML_DOTDSBML_DOT__peg_._1182

7. Carbamoyl-phosphate:L-ornithine carbamoyltransferase (rxn01019_c), EC 2.1.3.3
   Ornithine + Carbamoylphosphate → Phosphate + H+ + Citrulline  (cytosol)
   Genes: 1599__SBML_DOTDSBML_DOT__peg_._1181

Genes: 1599__SBML_DOTDSBML_DOT__peg_._1182, 1599__SBML_DOTDSBML_DOT__peg_._1744, 1599__SBML_DOTDSBML_DOT__peg_._1855, 1599__SBML_DOTDSBML_DOT__peg_._1411, 1599__SBML_DOTDSBML_DOT__peg_._1181